Path2Models BMID000000140533: Benzoate degradation
Organism: Pyrococcus sp. (strain NA2)
1 reaction and 1 gene.
The model assigns no subsystems; reactions are grouped by the KEGG pathway of their KEGG reaction, so a group may be only a fragment of its pathway. Arrows are two-way because the pipeline did not curate directions.

1. Acetyl-CoA:acetyl-CoA C-acetyltransferase (MNXR341_i), EC 2.3.1.16, 2.3.1.9
   CoA + acetoacetyl-CoA(4-) <=> 2 acetyl-CoA(4-)  (intracellular)
   Genes: PNA2_RS06545 [PNA2_1290]